Glycolysis / Gluconeogenesis in Bacteroides massiliensis (metagenomic species pangenome msp_0040)
Subsystem of Gut microbiome atlas model msp_0040, a genome-scale metabolic model of Bacteroides massiliensis (metagenomic species pangenome msp_0040). It holds 20 reactions.
The model file names no subsystems; reactions are grouped by the subsystem or pathway that their identifiers have in BiGG, VMH, KEGG or MetaCyc, so a group may be only a fragment of its pathway.

- ATP + Oxaloacetate + H+ → ADP + CO2 + Phosphoenolpyruvate in the cytosol. ATP:oxaloacetate carboxy-lyase (transphosphorylating) (EC 4.1.1.49), no gene assigned.
- ADP + Phosphoenolpyruvate → ATP + Pyruvate in the cytosol. ATP:pyruvate O2-phosphotransferase (EC 2.7.1.40), no gene assigned.
- Pyruvate + TPP + H+ → CO2 + 2-Hydroxyethyl-ThPP in the cytosol. pyruvate:thiamin diphosphate acetaldehydetransferase (EC 1.2.4.1, 2.2.1.6, 4.1.1.1), no gene assigned.
- NADH + Pyruvate + H+ → NAD + L-Lactate in the cytosol. (S)-Lactate:NAD+ oxidoreductase (EC 1.1.1.27), no gene assigned.
- CoA + Pyruvate + 2 Oxidizedferredoxin → CO2 + Acetyl-CoA + 2 H+ + 2 Reducedferredoxin in the cytosol. pyruvate:ferredoxin 2-oxidoreductase (CoA-acetylating) (EC 1.2.7.1), no gene assigned.
- Acetyl-CoA + Dihydrolipoamide ⇌ CoA + S-Acetyldihydrolipoamide in the cytosol. acetyl-CoA:enzyme N6-(dihydrolipoyl)lysine S-acetyltransferase (EC 2.3.1.12), no gene assigned.
- 2-Phospho-D-glycerate ⇌ H2O + Phosphoenolpyruvate in the cytosol. 2-Phospho-D-glycerate hydro-lyase (EC 4.2.1.11), no gene assigned.
- H2O + NAD + Acetaldehyde → NADH + Acetate + 2 H+ in the cytosol. Acetaldehyde:NAD+ oxidoreductase (EC 1.2.1.3, 1.2.1.5), no gene assigned.
- ATP + CoA + Acetate + H+ → PPi + AMP + Acetyl-CoA in the cytosol. Acetate:CoA ligase (AMP-forming) (EC 6.2.1.1), no gene assigned.
- Glucose-1-phosphate ⇌ D-glucose-6-phosphate in the cytosol. alpha-D-Glucose 1-phosphate 1,6-phosphomutase (EC 5.4.2.2, 5.4.2.5), no gene assigned.
- D-glucose-6-phosphate ⇌ beta-D-Glucose 6-phosphate in the cytosol. alpha-D-Glucose 6-phosphate ketol-isomerase (EC 5.1.3.15, 5.3.1.9), no gene assigned.
- beta-D-Glucose 6-phosphate ⇌ D-fructose-6-phosphate in the cytosol. beta-D-Glucose 6-phosphate ketol-isomerase (EC 5.3.1.9), no gene assigned.
- Glyceraldehyde3-phosphate ⇌ Glycerone-phosphate in the cytosol. D-Glyceraldehyde-3-phosphate ketol-isomerase (EC 5.3.1.1), no gene assigned.
- NAD + Phosphate + Glyceraldehyde3-phosphate ⇌ NADH + 1,3-Bisphospho-D-glycerate in the cytosol. D-Glyceraldehyde-3-phosphate:NAD+ oxidoreductase(phosphorylating) (EC 1.2.1.12, 1.2.1.13, 1.2.1.59), no gene assigned.
- ADP + 1,3-Bisphospho-D-glycerate → ATP + H+ + 3-Phosphoglycerate in the cytosol. ATP:3-phospho-D-glycerate 1-phosphotransferase (EC 2.7.2.3), no gene assigned.
- 2-Phospho-D-glycerate ⇌ 3-Phosphoglycerate in the cytosol. 2-Phospho-D-glycerate 2,3-phosphomutase (EC 5.4.2.1, 5.4.2.4), no gene assigned.
- D-Glucose ⇌ beta-D-Glucose in the cytosol. alpha-D-Glucose 1-epimerase (EC 5.1.3.3), no gene assigned.
- ATP + beta-D-Glucose → ADP + beta-D-Glucose 6-phosphate in the cytosol. ATP:D-glucose 6-phosphotransferase (EC 2.7.1.1, 2.7.1.2), no gene assigned.
- H2O + Arbutin-6P → Quinol + beta-D-Glucose 6-phosphate in the cytosol. Arbutin 6-phosphate glucohydrolase (EC 3.2.1.86), no gene assigned.
- H2O + Salicin-6P → beta-D-Glucose 6-phosphate + Saligenin in the cytosol. Salicin 6-phosphate glucohydrolase (EC 3.2.1.86), no gene assigned.